# Cardiolipin Biosynthesis CL(8:0/18:0/i-21:0/22:0) (PW325580)

Organism: Mus musculus
Category: Metabolic
Propagated by homology from PW241303

## Reactions among these elements
1. Dihydroxyacetone phosphate + NADH => Glycerol 3-phosphate + NAD; catalysed by Glycerol-3-phosphate dehydrogenase [NAD(+)], cytoplasmic (Gpd1)
2. Octanoyl-CoA + Glycerol 3-phosphate => Coenzyme A + LysoPA(8:0/0:0); catalysed by Glycerol-3-phosphate acyltransferase (Gpam)
3. LysoPA(8:0/0:0) + Stearoyl-CoA => Coenzyme A + PA(8:0/18:0); catalysed by 1-Acyl-sn-glycerol-3-phosphate acyltransferase epsilon

## Proteins
Glycerol-3-phosphate dehydrogenase [NAD(+)], cytoplasmic (Gpd1, P13707); Glycerol-3-phosphate dehydrogenase [NAD(+)], cytoplasmic (Gpd1, Q5DTS5); 1-Acyl-sn-glycerol-3-phosphate acyltransferase epsilon (Agpat5, Q9D1E8); 1-acyl-sn-glycerol-3-phosphate acyltransferase epsilon (Agpat5, Q8CGN6); Phosphatidate cytidylyltransferase 2 (Cds2, Q99L43); Phosphatidate cytidylyltransferase 2 (Cds2, Q6NSU1); CDP-diacylglycerol--glycerol-3-phosphate 3-phosphatidyltransferase, mitochondrial (Pgs1, Q8BHF7); CDP-diacylglycerol--glycerol-3-phosphate 3-phosphatidyltransferase, mitochondrial (Pgs1, Q8R4R7); Phosphatidylglycerophosphatase and protein-tyrosine phosphatase 1 (Ptpmt1, Q66GT5); Phosphatidylglycerophosphatase and protein-tyrosine phosphatase 1 (Ptpmt1, Q9D622); Glycerol-3-phosphate acyltransferase; Cardiolipin synthase

## Genes in the diagram
Gpam, Crls1

## Metabolites
Coenzyme A; Cytidine monophosphate; Cytidine triphosphate; Dihydroxyacetone phosphate; Glycerol 3-phosphate; Hydrogen Ion; LysoPA(8:0/0:0); NAD; NADH; Octanoyl-CoA; PA(8:0/18:0); PG(16:0/16:0); Phosphate; Pyrophosphate; Stearoyl-CoA; Water

## Summary
Cardiolipin (CL) is an important component of the inner mitochondrial membrane where it constitutes about 20% of the total lipid composition. It is essential for the optimal function of numerous enzymes that are involved in mitochondrial energy metabolism (Wikipedia). Cardiolipin biosynthesis occurs mainly in the mitochondria, but there also exists an alternative synthesis route for CDP-diacylglycerol that takes place in the endoplasmic reticulum. This second route may supplement this pathway. All membrane-localized enzymes are coloured dark green in the image. First, dihydroxyacetone phosphate (or glycerone phosphate) from glycolysis is used by the cytosolic enzyme glycerol-3-phosphate dehydrogenase [NAD(+)] to synthesize sn-glycerol 3-phosphate. Second, the mitochondrial outer membrane enzyme glycerol-3-phosphate acyltransferase esterifies an acyl-group to the sn-1 position of sn-glycerol 3-phosphate to form 1-acyl-sn-glycerol 3-phosphate (lysophosphatidic acid or LPA). Third, the enzyme 1-acyl-sn-glycerol-3-phosphate acyltransferase converts LPA into phosphatidic acid (PA or 1,2-diacyl-sn-glycerol 3-phosphate) by esterifying an acyl-group to the sn-2 position of the glycerol backbone. PA is then transferred to the inner mitochondrial membrane to continue cardiolipin synthesis. Fourth, magnesium-dependent phosphatidate cytidylyltransferase catalyzes the conversion of PA into CDP-diacylglycerol. Fifth, CDP-diacylglycerol--glycerol-3-phosphate 3-phosphatidyltransferase synthesizes phosphatidylglycerophosphate (PGP). Sixth, phosphatidylglycerophosphatase and protein-tyrosine phosphatase dephosphorylates PGP to form phosphatidylglycerol (PG). Last, cardiolipin synthase catalyzes the synthesis of cardiolipin by transferring a phosphatidyl group from a second CDP-diacylglycerol to PG. It requires a divalent metal cation cofactor.